One subsystem of Shewanella_baltica_S4_bc04_testmultiplegenomes (TheMEMOLab/SalmonMicrobialGenomeAtlas_SMGA), a genome-scale metabolic model of Shewanella baltica: 17 reactions and 27 genes.

reaction | equation | compartment | EC | gene rule | PMID
aconitase (half-reaction A, Citrate hydro-lyase) | Citrate <-> cis-Aconitate + H2O | cytosol | 4.2.1.3 | Shewanella_baltica_S4_bc04__testmultiplegenomes.RAST.CDS.620 or Shewanella_baltica_S4_bc04__testmultiplegenomes.RAST.CDS.621 | -
aconitase (half-reaction B, Isocitrate hydro-lyase) | cis-Aconitate + H2O <-> Isocitrate | cytosol | 4.2.1.3 | Shewanella_baltica_S4_bc04__testmultiplegenomes.RAST.CDS.620 or Shewanella_baltica_S4_bc04__testmultiplegenomes.RAST.CDS.621 | -
Isocitrate lyase | Isocitrate -> glyoxylate + Succinate | cytosol | 4.1.3.1 | Shewanella_baltica_S4_bc04__testmultiplegenomes.RAST.CDS.1695 | -
succinate dehydrogenase | FAD + Succinate <-> FADH2 + Fumarate | cytosol | 1.3.5.1 | Shewanella_baltica_S4_bc04__testmultiplegenomes.RAST.CDS.2517 or Shewanella_baltica_S4_bc04__testmultiplegenomes.RAST.CDS.2516 | -
fumarate reductase | Fumarate + Menaquinol 8 -> Menaquinone 8 + Succinate | cytosol | - | Shewanella_baltica_S4_bc04__testmultiplegenomes.RAST.CDS.2516 and Shewanella_baltica_S4_bc04__testmultiplegenomes.RAST.CDS.2517 | -
succinate dehydrogenase (irreversible) | Ubiquinone-8 + Succinate -> Fumarate + Ubiquinol-8 | cytosol | - | Shewanella_baltica_S4_bc04__testmultiplegenomes.RAST.CDS.585 or (Shewanella_baltica_S4_bc04__testmultiplegenomes.RAST.CDS.2517 and Shewanella_baltica_S4_bc04__testmultiplegenomes.RAST.CDS.2516) or Shewanella_baltica_S4_bc04__testmultiplegenomes.RAST.CDS.2521 or (Shewanella_baltica_S4_bc04__testmultiplegenomes.RAST.CDS.2518 or Shewanella_baltica_S4_bc04__testmultiplegenomes.RAST.CDS.2519 or Shewanella_baltica_S4_bc04__testmultiplegenomes.RAST.CDS.2520) or Shewanella_baltica_S4_bc04__testmultiplegenomes.RAST.CDS.586 | -
fumarate reductase | 2-Demethylmenaquinol 8 + Fumarate -> 2-Demethylmenaquinone 8 + Succinate | cytosol | 1.3.99.1 | Shewanella_baltica_S4_bc04__testmultiplegenomes.RAST.CDS.2516 and Shewanella_baltica_S4_bc04__testmultiplegenomes.RAST.CDS.2517 | -
succinyl-CoA synthetase (ADP-forming) | ATP + CoA + Succinate <-> ADP + phosphate + Succinyl-CoA | cytosol | 6.2.1.5 | (Shewanella_baltica_S4_bc04__testmultiplegenomes.RAST.CDS.2525 or Shewanella_baltica_S4_bc04__testmultiplegenomes.RAST.CDS.2526) and Shewanella_baltica_S4_bc04__testmultiplegenomes.RAST.CDS.2527 | -
succinyl-CoA:enzyme N6-(dihydrolipoyl)lysine S-succinyltransferase, irreversible | dihydrolipoamide + Succinyl-CoA -> S-Succinyldihydrolipoamide + CoA | cytosol | - | Shewanella_baltica_S4_bc04__testmultiplegenomes.RAST.CDS.2524 | -
3-Carboxy-1-hydroxypropyl-ThPP:lipoamide | 3-Carboxy-1-hydroxypropyl-ThPP + lipoamide <-> S-Succinyldihydrolipoamide + Thiamine diphosphate | cytosol | - | Shewanella_baltica_S4_bc04__testmultiplegenomes.RAST.CDS.2522 or Shewanella_baltica_S4_bc04__testmultiplegenomes.RAST.CDS.2523 | -
2-oxoglutarate dehydrogenase | 2-Oxoglutarate + H+ + Thiamine diphosphate -> 3-Carboxy-1-hydroxypropyl-ThPP + CO2 | cytosol | - | Shewanella_baltica_S4_bc04__testmultiplegenomes.RAST.CDS.2523 or Shewanella_baltica_S4_bc04__testmultiplegenomes.RAST.CDS.2522 | -
Fumarase | Fumarate + H2O <-> L-malate | cytosol | 4.2.1.2 | Shewanella_baltica_S4_bc04__testmultiplegenomes.RAST.CDS.5126 or (Shewanella_baltica_S4_bc04__testmultiplegenomes.RAST.CDS.3226 or Shewanella_baltica_S4_bc04__testmultiplegenomes.RAST.CDS.3225) | -
Malate Dehydrogenase | L-malate + NAD+ <-> H+ + NADH + Oxaloacetate | cytosol | 1.1.1.299, 1.1.1.37 | Shewanella_baltica_S4_bc04__testmultiplegenomes.RAST.CDS.956 | -
Oxaloacetate synthase, reversible | Citrate + CoA + H+ <-> Acetyl-CoA + H2O + Oxaloacetate | cytosol | - | Shewanella_baltica_S4_bc04__testmultiplegenomes.RAST.CDS.2515 or Shewanella_baltica_S4_bc04__testmultiplegenomes.RAST.CDS.2514 | -
phosphoenolpyruvate carboxykinase | ATP + Oxaloacetate -> ADP + CO2 + Phosphoenolpyruvate | cytosol | 4.1.1.49 | Shewanella_baltica_S4_bc04__testmultiplegenomes.RAST.CDS.275 or Shewanella_baltica_S4_bc04__testmultiplegenomes.RAST.CDS.274 | -
malic enzyme (NAD) | L-malate + NAD+ -> CO2 + NADH + Pyruvate | cytosol | 1.1.1.38, 1.1.1.39 | Shewanella_baltica_S4_bc04__testmultiplegenomes.RAST.CDS.1030 or Shewanella_baltica_S4_bc04__testmultiplegenomes.RAST.CDS.1031 | -
succinate dehyrdogenase | FADH2 + Ubiquinone-8 <-> FAD + Ubiquinol-8 | cytosol | - | Shewanella_baltica_S4_bc04__testmultiplegenomes.RAST.CDS.2516 or Shewanella_baltica_S4_bc04__testmultiplegenomes.RAST.CDS.2517 | -

Subsystem: Citric acid cycle